AGORA2 Escherichia coli KTE228: Xenobiotics metabolism
Organism: Escherichia coli KTE228
35 reactions and 43 genes.

1. 2-Aryl-2-methylmalonate carboxy-lyase (AMMCL)
   2-Aryl-2-methylmalonate + proton ⇌ 2-Arylpropionate + Carbon dioxide  (cytosol)
   Genes: A17U_RS16965 or WP_001283461.1

2. alcophosphamide:NAD+ oxidoreductase (APOR)
   Aldophosphamide + proton + Nicotinamide adenine dinucleotide - reduced ⇌ Alcophosphamide + Nicotinamide adenine dinucleotide  (cytosol)
   Genes: A17U_RS06880 or A17U_RS22410 or A17U_RS10230 or A17U_RS21500 or A17U_RS04475 or WP_000645191.1 or WP_001058802.1 or WP_001362455.1

3. 2-carboxybenzaldehyde dehydrogenase (CBZALDDH)
   Water + Nicotinamide adenine dinucleotide + o-Formylbenzoic acid ⇌ 2 proton + Nicotinamide adenine dinucleotide - reduced + Phthalate  (cytosol)
   Genes: WP_000799946.1 or WP_001289182.1 or A17U_RS11215

4. Cyclohexylamine:oxygen oxidoreductase (deaminating) (CHAOR)
   Cyclohexylamine + Water + O2 → Cyclohexanone + Hydrogen peroxide + Ammonium  (cytosol)
   Genes: A17U_RS15770 or WP_001094406.1

5. (1-Hydroxycyclohexan-1-yl)acetyl-CoA cyclohexanone-lyase (HCHACHL)
   (1-Hydroxycyclohexan-1-yl)acetyl-CoA ⇌ Acetyl-CoA + Cyclohexanone + proton  (cytosol)
   Genes: WP_001013499.1 or A17U_RS04355

6. cis-3-Chloro-2-propene-1-ol:NAD+ oxidoreductase (CLPOR)
   cis-3-Chloro-2-propene-1-ol + Nicotinamide adenine dinucleotide ⇌ cis-3-Chloroallyl aldehyde + proton + Nicotinamide adenine dinucleotide - reduced  (cytosol)
   Genes: A17U_RS22410 or A17U_RS06880 or A17U_RS04475 or A17U_RS21500 or A17U_RS10230 or WP_001058802.1 or WP_000645191.1 or WP_001362455.1

7. Cephalosporin-C acetylhdrolase (CSPRNAH)
   Cephalosporin C + Water ⇌ Acetate + Deacetylcephalosporin C + proton  (cytosol)
   Genes: WP_001309096.1

8. Malonyl-CoA:3,4-dichloroaniline N-malonyltransferase (DCAMT)
   3,4-Dichloroaniline + Malonyl-CoA ⇌ N-(3,4-Dichlorophenyl)-malonamate + Coenzyme A  (cytosol)
   Genes: WP_000187915.1 or A17U_RS21595

9. Dichloromethane chloride-lyase (chloride-hydrolysing) (DCMTHCL)
   Dichloromethane + Water ⇌ 2 Hydrochloric Acid + formaldehyde  (cytosol)
   Genes: WP_000281696.1 or A17U_RS12970 or A17U_RS09135

10. formaldehyde:NAD+ oxidoreductase (mycothiol-formylating) (FALDOR)
   formaldehyde + Mycothiol + Nicotinamide adenine dinucleotide ⇌ proton + Nicotinamide adenine dinucleotide - reduced + S-Formylmycothiol  (cytosol)
   Genes: WP_000799946.1 or WP_001289182.1 or A17U_RS11215

11. 5,6-dihydro-5-fluorouracil amidohydrolase (DHFUAH)
   5,6-Dihydro-5-fluorouracil + Water ⇌ alpha-Fluoro-beta-ureidopropionic acid + proton  (cytosol)
   Genes: A17U_RS23005 or A17U_RS07430

12. 5-deoxy-5-fluorocytidine aminohydrolase (DOFCAH)
   5-Deoxy-5-fluorocytidine + Water + proton ⇌ 5-Deoxy-5-fluorouridine + Ammonium  (cytosol)
   Genes: A17U_RS03510

13. N-Formimino-L-aspartate iminohydrolase (FASPIH)
   Water + N-Formimino-L-aspartate ⇌ N-Formyl-L-aspartate + Ammonium  (cytosol)
   Genes: A17U_RS03575

14. ATP:5-fluorodeoxyuridine 5-phosphotransferase (FDOUPT)
   5-Fluorodeoxyuridine + ATP ⇌ 5-Fluorodeoxyuridine monophosphate + ADP  (cytosol)
   Genes: WP_001173673.1

15. ATP:5-fluorouridine 5-phosphotransferase (FUDNPT)
   5-Fluorouridine + ATP ⇌ 5-Fluorouridine monophosphate + ADP  (cytosol)
   Genes: A17U_RS14715 or WP_000808352.1

16. 5-fluorouridine monophosphate:diphosphate phospho-alpha-D-ribosyl-transferase (FUMNPRT)
   5-Fluorouracil + proton + 5-Phospho-alpha-D-ribose 1-diphosphate ⇌ 5-Fluorouridine monophosphate + Diphosphate  (cytosol)
   Genes: A17U_RS17205 or WP_000334221.1

17. ATP:guanidinoethyyl-methyl-phosphate phosphotransferase (GEMPPT)
   ATP + Guanidinoethyl methyl phosphate ⇌ ADP + proton + N-Phosphoguanidinoethyl methyl phosphate  (cytosol)
   Genes: WP_000529576.1 or A17U_RS16405

18. 4-Hydroxybenzoylformate carboxy-lyase (HBZLFCL)
   4-Hydroxybenzoylformate + proton ⇌ 4-Hydroxybenzaldehyde (iJN746) + Carbon dioxide  (cytosol)
   Genes: A17U_RS19770

19. Trichloroethanol:NAD+ Oxidoreductase (HMR_7038), EC 1.1.1.1
   Chloral Hydrate + proton + Nicotinamide adenine dinucleotide - reduced → Trichloroethanol + Water + Nicotinamide adenine dinucleotide  (cytosol)
   Genes: A17U_RS10230 or A17U_RS04475 or A17U_RS21500 or A17U_RS22410 or A17U_RS06880 or WP_001362455.1 or WP_000645191.1 or WP_001058802.1
   KEGG R07105

20. 4-Hydroxymethylsalicylaldehyde: NAD+ Oxidoreductase (HMSALDOR)
   2-Hydroxy-4-hydroxymethyl-benzaldehyde + Water + Nicotinamide adenine dinucleotide ⇌ 4-Hydroxymethylsalicylate + 2 proton + Nicotinamide adenine dinucleotide - reduced  (cytosol)
   Genes: A17U_RS11215 or WP_001289182.1 or WP_000799946.1

21. 1-Hydroxy-2-naphthaldehyde: NAD+ Oxidoreductase (HNALDOR)
   1-Hydroxy-2-naphthaldehyde + Water + Nicotinamide adenine dinucleotide ⇌ 1-Hydroxy-2-naphthoate + 2 proton + Nicotinamide adenine dinucleotide - reduced  (cytosol)
   Genes: WP_001289182.1 or WP_000799946.1 or A17U_RS11215

22. 2-hydroxy-6-oxocyclohexane-1-carbonyl-CoA hydrolase (decyclizing) (HOCHCCOAH)
   6-Oxo-2-hydroxycyclohexane-1-carboxyl-CoA + Water ⇌ 3-Hydroxypimelyl-CoA + proton  (cytosol)
   Genes: WP_000425460.1 or WP_000419039.1 or A17U_RS17985 or A17U_RS04340

23. 4-hydroxy-5-phenyltetrahydro-1,3-oxazin-2-one:NAD+ oxidoreductase (HPTHOOR)
   4-Hydroxy-5-phenyltetrahydro-1,3-oxazin-2-one + Nicotinamide adenine dinucleotide ⇌ 5-Phenyl-1,3-oxazinane-2,4-dione + proton + Nicotinamide adenine dinucleotide - reduced  (cytosol)
   Genes: WP_001058802.1 or WP_000645191.1 or WP_001362455.1 or A17U_RS22410 or A17U_RS06880 or A17U_RS04475 or A17U_RS21500 or A17U_RS10230

24. 3-Isopropylbut-3-enoyl-CoA thioesterase (IPBET)
   3-Isopropylbut-3-enoyl-CoA + Water ⇌ 3-Isopropylbut-3-enoic acid + Coenzyme A + 2 proton  (cytosol)
   Genes: A17U_RS04340 or WP_000425460.1 or A17U_RS17985 or WP_000419039.1

25. 2-Ketocyclohexane-1-carboxyl-CoA Hydrolase (KCHCCOAH)
   2-Oxocyclohexane-1-carbonyl-CoA + Water ⇌ 2 proton + Pimeloyl-CoA  (cytosol)
   Genes: A17U_RS04340 or A17U_RS17985 or WP_000419039.1 or WP_000425460.1

26. ATP:5-methyldeoxycytidine-5-phosphate phosphotransferase (MDOCPPT)
   ATP + Deoxy-5-methylcytidylate ⇌ 5-Methyldeoxycytidine diphosphate + ADP  (cytosol)
   Genes: WP_000224573.1

27. 3-Methylsalicylaldehyde: NAD+ Oxidoreductase (MSALDOR)
   Water + 2-Hydroxy-3-methylbenzaldehyde + Nicotinamide adenine dinucleotide ⇌ 3-Methylsalicylate + 2 proton + Nicotinamide adenine dinucleotide - reduced  (cytosol)
   Genes: A17U_RS11215 or WP_001289182.1 or WP_000799946.1

28. 1-Naphthaldehyde: NAD+ Oxidoreductase (NPTHALDOR)
   1-Naphthaldehyde + Water + Nicotinamide adenine dinucleotide ⇌ alpha-Naphthoic acid + 2 proton + Nicotinamide adenine dinucleotide - reduced  (cytosol)
   Genes: WP_001289182.1 or WP_000799946.1 or A17U_RS11215

29. 2-Naphthaldehyde: NAD+ Oxidoreductase (NPTHLTOR)
   2-Naphthaldehyde + Water + Nicotinamide adenine dinucleotide ⇌ beta-Naphthoic acid + 2 proton + Nicotinamide adenine dinucleotide - reduced  (cytosol)
   Genes: WP_001289182.1 or WP_000799946.1 or A17U_RS11215

30. Penicillin hydrolase (PCNH)
   Water + Penicillin ⇌ proton + Penicilloic acid  (cytosol)
   Genes: A17U_RS07430 or A17U_RS23005

31. Penicillin G Hydrolase (PNCLNH)
   Water + Penicillin G → Benzylpenicilloic acid + proton  (cytosol)
   Genes: A17U_RS07430 or A17U_RS23005

32. 2-phenyl-1,3-propanediol monocarbamate:NAD+ oxidoreductase (PPDMCOR)
   2-Phenyl-1,3-propanediol monocarbamate + Nicotinamide adenine dinucleotide ⇌ 3-Carbamoyl-2-phenylpropionaldehyde + proton + Nicotinamide adenine dinucleotide - reduced  (cytosol)
   Genes: A17U_RS06880 or A17U_RS22410 or A17U_RS10230 or A17U_RS21500 or A17U_RS04475 or WP_000645191.1 or WP_001058802.1 or WP_001362455.1

33. trans-3-Chloro-2-propene-1-ol:NAD+ oxidoreductase (TCLPOR)
   Nicotinamide adenine dinucleotide + trans-3-Chloro-2-propene-1-ol ⇌ proton + Nicotinamide adenine dinucleotide - reduced + trans-3-Chloroallyl aldehyde  (cytosol)
   Genes: WP_001058802.1 or WP_000645191.1 or WP_001362455.1 or A17U_RS22410 or A17U_RS06880 or A17U_RS04475 or A17U_RS21500 or A17U_RS10230

34. 6-thioinosine 5-monophosphate:NAD+ oxidoreductase (TIMNPOR)
   6-Thioinosine 5-monophosphate + Water + Nicotinamide adenine dinucleotide ⇌ 6-Thioxanthine 5-monophosphate + proton + Nicotinamide adenine dinucleotide - reduced  (cytosol)
   Genes: WP_001296289.1

35. ATP:viomycin O-phosphotransferase (VMCNPT)
   ATP + Viomycin ⇌ ADP + proton + O-Phosphoviomycin  (cytosol)
   Genes: WP_000002913.1 or A17U_RS07960

Genes: A17U_RS16965, WP_001283461.1, A17U_RS06880, A17U_RS22410, A17U_RS10230, A17U_RS21500, A17U_RS04475, WP_000645191.1, WP_001058802.1, WP_001362455.1, WP_000799946.1, WP_001289182.1, A17U_RS11215, A17U_RS15770, WP_001094406.1, WP_001309096.1, WP_000187915.1, A17U_RS21595, WP_000281696.1, A17U_RS12970, A17U_RS09135, A17U_RS23005, A17U_RS07430, A17U_RS03510, A17U_RS03575, WP_001173673.1, A17U_RS14715, WP_000808352.1, A17U_RS17205, WP_000334221.1, WP_000529576.1, A17U_RS16405, A17U_RS19770, WP_001013499.1, A17U_RS04355, WP_000425460.1, WP_000419039.1, A17U_RS17985, A17U_RS04340, WP_000224573.1, WP_001296289.1, WP_000002913.1, A17U_RS07960